# Cardiolipin Biosynthesis CL(14:0/16:0/16:1(11Z)/24:0) (SMP0008127, PW008985)

Organism: Saccharomyces cerevisiae
Category: Metabolite Pathway / Metabolic

## Description
The biosynthesis of cardiolipin (CL) begins in the endoplasmic reticulum. Glycerone phosphate interacts with an NADPH resulting in the release of NADP and glycerol 3-phosphate. Glycerol 3-phosphate reacts with glycerol-3-phosphate O-acyltransferase resulting in the release of 1-acyl-sn-glycerol 3-phosphate (lysophosphatidic acid or LysoPA). The resulting compound reacts with an acyl-CoA via lysophosphatidate acyltransferase, resulting in the release of a phosphatidic acid (PA or 1,2-diacyl-sn-glycerol 3-phosphate). Phosphatidic acid is transported to the mitochondrial outer membrane. Once in, it gets transported into the mitochondrial inner membrane. The phosphatidic acid reacts with cytidine triphosphate through a phosphatidate cytidyltransferase resulting in the release of a CDP-diacylglycerol (CDP-DG). The resulting compound reacts with a glycerol 3-phosphate through a CDP-diacylglycerol-glycerol-3-phosphate 3-phosphatidyltransferase resulting in the release of cytidine monophosphate and phosphatidylglycerophosphate (PGP). PGP reacts with phosphatidylglycerophosphatase GEP4 resulting in the release of phosphatidylglycerol (PG). PG reacts with a CDP-DG through a cardiolipin synthase resulting in the release of CL and cytidine monophosphate. Cardiolipin remodelling begins with the removal of an acyl chain to form 1-monolysocardiolipin (1-MLCL) via the lipase Cld1p. This is followed by the enzyme Taz1p transferring an acyl chain from a phospholipid (e.g. phosphatidylcholine) to reform cardiolipin.

## Reactions
1. Hydrogen Ion + Glycerone phosphate + NADPH => NADP + Glycerol 3-phosphate
2. (2E)-Hexadecenoyl-CoA + Glycerol 3-phosphate => Coenzyme A + 1-palmitoylglycerol 3-phosphate; enzyme: Glycerol-3-phosphate O-acyltransferase (GPT2, SCT1)
3. Palmityl-CoA + 1-palmitoylglycerol 3-phosphate => Coenzyme A + PA(14:0/16:0); enzyme: oleoyl-CoA: lysophosphatidate acyltransferase (LOA1, ALE1, TGL4, SLC1, TGL5)
4. Transport: PA(14:0/16:0) [Mitochondrial Outer Membrane] => PA(14:0/16:0) [Inner Membrane]; transporter: Ups1/Mdm35p heterodimer (UPS1, MDM35)
5. Transport: PA(14:0/16:0) [Endoplasmic Reticulum] => PA(14:0/16:0) [Mitochondrial Outer Membrane]; transporter: ERMES COMPLEX (MMM1, MDM12, MDM10, MDM34)
6. Cytidine triphosphate + Hydrogen Ion + PA(14:0/16:0) => CDP-DG(14:0/16:0) + Pyrophosphate; enzyme: Phosphatidate cytidylyltransferase (CDS1, TAM41); EC 2.7.7.41
7. CDP-DG(14:0/16:0) + Glycerol 3-phosphate => PGP(14:0/16:0) + Cytidine monophosphate + Hydrogen Ion; enzyme: CDP-diacylglycerol--glycerol-3-phosphate 3-phosphatidyltransferase (PGS1); EC 2.7.8.5
8. PGP(14:0/16:0) + Water => PG(14:0/16:0) + Phosphate; enzyme: Phosphatidylglycerophosphatase GEP4, mitochondrial (GEP4); EC 3.1.3.27
9. CDP-DG(16:1(11Z)/24:0) + PG(14:0/16:0) => Cytidine monophosphate + Hydrogen Ion + CL(14:0/16:0/16:1(11Z)/24:0); enzyme: Cardiolipin synthase (CMP-forming) (CRD1); EC 2.7.8.41
10. CL(14:0/16:0/16:1(11Z)/24:0) => CL(14:0/16:0/16:1(11Z)/24:0) (the change is not specified)
11. CL(14:0/16:0/16:1(11Z)/24:0) => 1-MLCL(0:0/16:0/16:0/16:0); enzyme: lipase Cldp1 (CENPK1137D_3078)
12. 1-MLCL(0:0/16:0/16:0/16:0) => 2-MLCL(16:0/16:0/16:0/0:0)
13. 2-MLCL(16:0/16:0/16:0/0:0) => 2-MLCL(16:0/16:0/16:0/0:0) (the change is not specified)
14. 2-MLCL(16:0/16:0/16:0/0:0) => CL(14:0/16:0/16:1(11Z)/24:0); enzyme: transacylase Taz1p (CENPK1137D_1833)

## Proteins
Glycerol-3-phosphate O-acyltransferase 2 (GPT2, P36148); Glycerol-3-phosphate O-acyltransferase 1 (SCT1, P32784); acyl-CoA:lyso-phospholipid acyltransferase (ALE1, Q08548); Probable 1-acyl-sn-glycerol-3-phosphate acyltransferase (SLC1, P33333); Lipase 4 (TGL4, P36165); Lysophosphatidic acid:oleoyl-CoA acyltransferase 1 (LOA1, Q06508); Lipase 5 (TGL5, Q12043); CDP-diacylglycerol--glycerol-3-phosphate 3-phosphatidyltransferase (PGS1, P25578); Phosphatidate cytidylyltransferase, mitochondrial (TAM41, P53230); Phosphatidylglycerophosphatase GEP4, mitochondrial (GEP4, P38812); Protein UPS1, mitochondrial (UPS1, Q05776); Mitochondrial distribution and morphology protein 34 (MDM34, P53083); Phosphatidate cytidylyltransferase (CDS1, P38221); Mitochondrial distribution and morphology protein 35 (MDM35, O60200); Maintenance of mitochondrial morphology protein 1 (MMM1, P41800); Mitochondrial distribution and morphology protein 10 (MDM10, P18409); Mitochondrial distribution and morphology protein 12 (MDM12, Q92328); Cardiolipin synthase (CMP-forming) (CRD1, Q07560); lipase Cldp1 (CENPK1137D_3078, N1P9W4); transacylase Taz1p (CENPK1137D_1833, N1NWI7)

## Metabolites
(2E)-Hexadecenoyl-CoA; 1-MLCL(0:0/16:0/16:0/16:0); 1-palmitoylglycerol 3-phosphate; 2-MLCL(16:0/16:0/16:0/0:0); CDP-DG(14:0/16:0); CDP-DG(16:1(11Z)/24:0); CL(14:0/16:0/16:1(11Z)/24:0); Coenzyme A; Cytidine monophosphate; Cytidine triphosphate; Glycerol 3-phosphate; Glycerone phosphate; Hydrogen Ion; NADP; NADPH; PA(14:0/16:0); PG(14:0/16:0); PGP(14:0/16:0); Palmityl-CoA; Phosphate; Pyrophosphate; Water

## References
PMID 8196651, PMID 7961476, PMID 15210723, PMID 7476212, PMID 8789261, PMID 9169874, PMID 11544256, PMID 8196765, PMID 24374639, PMID 7608137, PMID 1332308, PMID 8972579, PMID 8203164